One subsystem of Bacteroides (TobyL98/RP2_gutFBA), a genome-scale metabolic model of Phocaeicola vulgatus ATCC 8482: 14 reactions and 13 genes.

reaction | equation | compartment | EC | gene rule | PMID
acetyl-CoA carboxylase | Acetyl-CoA + ATP + Bicarbonate → H+ + phosphate + ADP + Malonyl-CoA | cytosol | 6.4.1.2 | 435590.12.peg.1573 or 435590.12.peg.3311 or 435590.12.peg.2113 | -
Malonyl-CoA-ACP transacylase | acyl carrier protein + Malonyl-CoA ⇌ CoA + Malonyl-[acyl-carrier protein] | cytosol | 2.3.1.-, 2.3.1.0, 2.3.1.39 | 435590.12.peg.4256 | -
Acetyl-CoA ACP transacylase | acyl carrier protein + Acetyl-CoA ⇌ CoA + Acetyl-ACP | cytosol | 2.3.1.-, 2.3.1.179, 2.3.1.180 | 435590.12.peg.484 and (435590.12.peg.1081 or 435590.12.peg.1113 or 435590.12.peg.1079) | -
fatty-acid--CoA ligase (tetradecanoate) | CoA + ATP + tetradecanoate (n-C14:0) ⇌ AMP + Diphosphate + Tetradecanoyl-CoA (n-C14:0CoA) | cytosol | - | 435590.12.peg.4126 or 435590.12.peg.9 or 435590.12.peg.1594 or 435590.12.peg.3226 or 435590.12.peg.2893 | -
fatty-acid--CoA ligase (hexadecanoate) | CoA + ATP + Hexadecanoate (n-C16:0) ⇌ AMP + Diphosphate + Palmitoyl-CoA (n-C16:0CoA) | cytosol | 6.2.1.3 | 435590.12.peg.4126 or 435590.12.peg.9 or 435590.12.peg.1594 or 435590.12.peg.3226 or 435590.12.peg.2893 | -
fatty-acid--CoA ligase (hexadecenoate) | CoA + ATP + Hexadecenoate (n-C16:1) ⇌ AMP + Diphosphate + Hexadecenoyl-CoA (n-C16:1CoA) | cytosol | - | 435590.12.peg.4126 or 435590.12.peg.9 or 435590.12.peg.1594 or 435590.12.peg.3226 or 435590.12.peg.2893 | -
fatty-acid--CoA ligase (octadecanoate) | CoA + ATP + octadecanoate (n-C18:0) ⇌ AMP + Diphosphate + Stearoyl-CoA (n-C18:0CoA) | cytosol | 6.2.1.3 | 435590.12.peg.4126 or 435590.12.peg.9 or 435590.12.peg.1594 or 435590.12.peg.3226 or 435590.12.peg.2893 | -
fatty-acid--CoA ligase (octadecenoate) | CoA + ATP + octadecenoate (n-C18:1) ⇌ AMP + Diphosphate + Octadecenoyl-CoA (n-C18:1CoA) | cytosol | - | 435590.12.peg.4126 or 435590.12.peg.9 or 435590.12.peg.1594 or 435590.12.peg.3226 or 435590.12.peg.2893 | -
fatty-acid--CoA ligase (ANTEISO15) | CoA + ATP + Fatty acid (Anteiso-C15:0) ⇌ AMP + Diphosphate + fa4coa,Anteiso-C15:0 CoA Anteisopentadecanoyl-CoA | cytosol | - | 435590.12.peg.4126 or 435590.12.peg.9 or 435590.12.peg.1594 or 435590.12.peg.3226 or 435590.12.peg.2893 | -
fatty-acid--CoA ligase (ANTEISO17) | CoA + ATP + Fatty acid (Anteiso-C17:0) ⇌ AMP + Diphosphate + fa12coa,Anteiso-C17:0 CoA Anteisoheptadecanoyl-CoA | cytosol | - | 435590.12.peg.4126 or 435590.12.peg.9 or 435590.12.peg.1594 or 435590.12.peg.3226 or 435590.12.peg.2893 | -
fatty-acid--CoA ligase (ISO14) | CoA + ATP + Fatty acid (Iso-C14:0) ⇌ AMP + Diphosphate + fa1coa,Iso-C14:0 CoA Isotetradecanoyl-CoA | cytosol | - | 435590.12.peg.4126 or 435590.12.peg.9 or 435590.12.peg.1594 or 435590.12.peg.3226 or 435590.12.peg.2893 | -
fatty-acid--CoA ligase (ISO15) | CoA + ATP + Fatty acid (Iso-C15:0) ⇌ AMP + Diphosphate + fa3coa,Iso-C15:0 CoA Isopentadecanoyl-CoA | cytosol | - | 435590.12.peg.4126 or 435590.12.peg.9 or 435590.12.peg.1594 or 435590.12.peg.3226 or 435590.12.peg.2893 | -
fatty-acid--CoA ligase (ISO16) | CoA + ATP + Fatty acid (iso-C16:0) ⇌ AMP + Diphosphate + fa6coa,Iso-C16:0 CoA Isohexadecanoyl-CoA | cytosol | - | 435590.12.peg.4126 or 435590.12.peg.9 or 435590.12.peg.1594 or 435590.12.peg.3226 or 435590.12.peg.2893 | -
fatty-acid--CoA ligase (ISO17) | CoA + ATP + Fatty acid (Iso-C17:0) ⇌ AMP + Diphosphate + fa11coa, Iso-C17:0 CoA Isoheptadecanoyl-CoA | cytosol | - | 435590.12.peg.4126 or 435590.12.peg.9 or 435590.12.peg.1594 or 435590.12.peg.3226 or 435590.12.peg.2893 | -

Subsystem: Fatty acid oxidation